De Novo Triacylglycerol Biosynthesis TG(20:0/14:0/20:4(5Z,8Z,11Z,14Z)) (PW154230)

Organism: Bos taurus
Category: Metabolic
Propagated by homology from PW019751

Summary:
A triglyceride (TG, triacylglycerol, TAG, or triacylglyceride) is an ester derived from glycerol and three fatty acids. Triglycerides are the main constituents of body fat in humans and other animals, as well as vegetable fat. They are also present in the blood to enable the bidirectional transference of adipose fat and blood glucose from the liver, and are a major component of human skin oils. (Wikipedia) De novo biosynthesis of triglycerides is also known as the phosphatidic acid pathway, and it is mainly associated with the liver and adipose tissue. All membrane-localized enzymes are coloured dark green in the image. First, dihydroxyacetone phosphate (or glycerone phosphate) from glycolysis is used by the cytosolic enzyme glycerol-3-phosphate dehydrogenase [NAD(+)] to synthesize sn-glycerol 3-phosphate. Second, the mitochondrial outer membrane enzyme glycerol-3-phosphate acyltransferase esterifies an acyl-group to the sn-1 position of sn-glycerol 3-phosphate to form 1-acyl-sn-glycerol 3-phosphate (lysophosphatidic acid or LPA). The next three steps are localized to the endoplasmic reticulum membrane. The enzyme 1-acyl-sn-glycerol-3-phosphate acyltransferase converts LPA into phosphatidic acid (1,2-diacyl-sn-glycerol 3-phosphate) by esterifying an acyl-group to the sn-2 position of the glycerol backbone. Next, magnesium-dependent phosphatidate phosphatase catalyzes the conversion of phosphatidic acid into diacylglycerol. Last, the enzyme diacylglycerol O-acyltransferase synthesizes triacylglycerol from diacylglycerol and a fatty acyl-CoA.

Reactions among these elements:
1. Dihydroxyacetone phosphate + NADH => Glycerol 3-phosphate + NAD; catalyst: Glycerol-3-phosphate dehydrogenase [NAD(+)], cytoplasmic (GPD1)
2. Eicosanoyl-CoA + Glycerol 3-phosphate => Coenzyme A + LysoPA(20:0/0:0); catalyst: Glycerol-3-phosphate acyltransferase (GNPAT)
3. LysoPA(20:0/0:0) + Tetradecanoyl-CoA  => Coenzyme A + PA(20:0/14:0); catalyst: 1-Acyl-sn-glycerol-3-phosphate acyltransferase (AGPAT1)
4. PA(20:0/14:0) + Water => DG(20:0/14:0/0:0) + Phosphate; catalyst: Phosphatidate phosphatase
5. DG(20:0/14:0/0:0) + Arachidonyl-CoA => TG(20:0/14:0/20:4(5Z,8Z,11Z,14Z)) + Coenzyme A; catalyst: Diacylglycerol O-acyltransferase

Proteins:
Glycerol-3-phosphate dehydrogenase [NAD(+)], cytoplasmic (GPD1, Q5EA88)

Metabolites:
Arachidonyl-CoA; Coenzyme A; DG(20:0/14:0/0:0); Dihydroxyacetone phosphate; Eicosanoyl-CoA; Glycerol 3-phosphate; Hydrogen Ion; LysoPA(20:0/0:0); NAD; NADH; PA(20:0/14:0); Phosphate; Tetradecanoyl-CoA ; TG(20:0/14:0/20:4(5Z,8Z,11Z,14Z)); Water